1947433.0 (lanl/friendlyNets): Pantothenate and CoA biosynthesis
Organism: Ruminococcus sp. UBA6407
12 reactions and 8 genes.
The model file names no subsystems; reactions are grouped by the subsystem or pathway that their identifiers have in BiGG, VMH, KEGG or MetaCyc, so a group may be only a fragment of its pathway.

1. ATP:pantothenate 4'-phosphotransferase, EC 2.7.1.33
   PAN + ATP -> ADP + H+ + 4-phosphopantothenate  (cytosol)
   Genes: MCR5729093.1

2. (R)-4'-Phosphopantothenate:L-cysteine ligase, EC 6.3.2.5
   CTP + L-Cysteine + 4-phosphopantothenate -> (R)-4'-Phosphopantothenoyl-L-cysteine + PPi + CMP + 2 H+  (cytosol)
   Genes: MCR5729094.1

3. N-[(R)-4'-Phosphopantothenoyl]-L-cysteine carboxy-lyase, EC 4.1.1.36
   H+ + (R)-4'-Phosphopantothenoyl-L-cysteine -> CO2 + Phosphopantetheine  (cytosol)
   Genes: MCR5729094.1

4. ATP:pantetheine-4'-phosphate adenylyltransferase, EC 2.7.7.3
   Phosphopantetheine + ATP -> PPi + Dephospho-CoA  (cytosol)
   Genes: MCR5729327.1

5. ATP:dephospho-CoA 3'-phosphotransferase, EC 2.7.1.24
   Dephospho-CoA + ATP -> ADP + CoA + H+  (cytosol)
   Genes: MCR5730279.1

6. (R)-4'-Phosphopantothenate:L-cysteine ligase, EC 6.3.2.5, 6.3.2.51
   ATP + L-Cysteine + 4-phosphopantothenate -> PPi + AMP + 2 H+ + (R)-4'-Phosphopantothenoyl-L-cysteine  (cytosol)
   Genes: MCR5729094.1

7. ATP:pantothenate 4'-phosphotransferase, EC 2.7.1.33
   N-Pantothenoylcysteine + ATP -> ADP + H+ + (R)-4'-Phosphopantothenoyl-L-cysteine  (cytosol)
   Genes: MCR5729093.1

8. ATP:pantothenate 4'-phosphotransferase, EC 2.7.1.33, 2.7.1.34
   Pantetheine + ATP -> ADP + H+ + Phosphopantetheine  (cytosol)
   Genes: MCR5729093.1

9. 2,3-Dihydroxy-3-methylbutanoate:NADP+ oxidoreductase (isomerizing), EC 1.1.1.86
   ALCTT + NADPH + H+ <-> NADP + 2,3-Dihydroxy-isovalerate  (cytosol)
   Genes: MCR5730317.1 or MCR5730580.1

10. 2,3-Dihydroxy-3-methylbutanoate hydro-lyase, EC 4.2.1.9
   2,3-Dihydroxy-isovalerate -> 3-Methyl-2-oxobutanoate + H2O  (cytosol)
   Genes: MCR5730316.1

11. 5,10-Methylenetetrahydrofolate:3-methyl-2-oxobutanoate hydroxymethyltransferase, EC 2.1.2.11
   H2O + 3-Methyl-2-oxobutanoate + 5-10-Methylenetetrahydrofolate <-> 2-Dehydropantoate + Tetrahydrofolate  (cytosol)
   Genes: MCR5729251.1

12. CoA:apo-[acyl-carrier-protein] pantetheinephosphotransferase, EC 2.7.8.-, 2.7.8.7
   CoA + apo-ACP -> Adenosine 3-5-bisphosphate + ACP  (cytosol)